28091.9 (emmamglass/ProbioticsAndWomensHealth): Propanoate metabolism
Organism: Neisseria weaveri
6 reactions and 8 genes.
The model file names no subsystems; reactions are grouped by the subsystem or pathway that their identifiers have in BiGG, VMH, KEGG or MetaCyc, so a group may be only a fragment of its pathway.
The model names genes by KEGG entries, such as nwe:SAMEA3174300_1480. These are probably homologs, not this organism's own genes.

- cis-2-Methylaconitate + H2O ⇌ Methylisocitrate in the cytosol. 2-Methylisocitrate Dehydratase (EC 4.2.1.99), encoded by nwe:SAMEA3174300_1480.
- Methylisocitrate ⇌ Pyruvate + Succinate in the cytosol. (2S,3R)-3-Hydroxybutane-1,2,3-tricarboxylate pyruvate-lyase (EC 4.1.3.30), encoded by nwe:SAMEA3174300_1282.
- Propionate + ATP + CoA ⇌ Propionyl-CoA + ADP + Phosphate in the cytosol. Propanoate:CoA ligase (ADP-forming) (EC 6.2.1.13), encoded by hhg:XM38_017340.
- H2O + Oxaloacetate + Propionyl-CoA → 2-Methylcitrate + CoA + H+ in the cytosol. Propanoyl-Coa:Oxaloacetate C-Propanoyltransferase (EC 2.3.3.5, 4.1.3.31), encoded by nwe:SAMEA3174300_1283.
- Phosphate + Propionyl-CoA ⇌ CoA + Propionyl phosphate in the cytosol. PTAALT-RXN (EC 2.3.1.-, 2.3.1.222, 2.3.1.8), encoded by nwe:SAMEA3174300_1132.
- ATP + Propionate ⇌ Propionyl phosphate + ADP in the cytosol. ATP:propanoate phosphotransferase (EC 2.7.2.1, 2.7.2.15), encoded by nwe:SAMEA3174300_0730 or achr:C2U31_11105 or nwe:SAMEA3174300_1351.